One subsystem of AGORA2 Escherichia coli DEC15A, a genome-scale metabolic model of Escherichia coli DEC15A, version 2.01: 14 reactions and 18 genes.

- D-Erythrose 4-phosphate + H2O + NAD+ ⇌ 4-Phospho-D-erythronate + 2 H+ + NADH in the cytosol. Erythrose 4-phosphate dehydrogenase (EC 1.2.1.72), encoded by 868206.3.1778.peg.
- 4-Phospho-D-erythronate + NAD+ ⇌ H+ + NADH + 2-Oxo-3-hydroxy-4-phosphobutanoate in the cytosol. Erythronate 4-phosphate (4per) dehydrogenase (EC 1.1.1.290), encoded by 868206.3.2955_3.peg.
- L-glutamate + 2-Oxo-3-hydroxy-4-phosphobutanoate ⇌ 2-Oxoglutarate + O-Phospho-4-hydroxy-L-threonine in the cytosol. O-Phospho-4-hydroxy-L-threonine:2-oxoglutarate aminotransferase (EC 2.6.1.52), encoded by 868206.3.947.peg.
- H2O + O-Phospho-4-hydroxy-L-threonine → 4-Hydroxy-L-threonine + phosphate in the cytosol. 4-Hydroxy-L-threonine synthase (EC 4.2.3.1), encoded by WP_000781063.1 or BC78_RS00025.
- NAD+ + O-Phospho-4-hydroxy-L-threonine ⇌ 2-Amino-3-oxo-4-phosphonooxybutyrate + H+ + NADH in the cytosol. NAD-dependent threonine 4-phosphate dehydrogenase (EC 1.1.1.262), encoded by 868206.3.59_6.peg.
- 2-Amino-3-oxo-4-phosphonooxybutyrate + H+ → 3-Amino-2-oxopropyl phosphate + CO2 in the cytosol. 4-hydroxythreonine-4-phosphate dehydrogenase (EC 1.1.1.262), encoded by BC78_RS23510.
- 3-Amino-2-oxopropyl phosphate + 1-deoxy-D-xylulose 5-phosphate → 2 H2O + H+ + Pyridoxine 5-phosphate + phosphate in the cytosol. pyridoxine 5-phosphate synthase (EC 2.6.99.2), encoded by 868206.3.3218.peg.
- O2 + Pyridoxine 5-phosphate → Hydrogen peroxide + Pyridoxal 5-phosphate in the cytosol. Pyridoxine 5-Phosphate Oxidase (EC 1.4.3.5), encoded by 868206.3.2098.peg.
- NAD+ + Pyridoxine 5-phosphate → H+ + NADH + Pyridoxal 5-phosphate in the cytosol. pyridoxine 5-phosphate oxidase (anaerboic (EC 1.4.3.5), no gene assigned.
- NAD+ + O-Phospho-4-hydroxy-L-threonine ⇌ 3-Amino-2-oxopropyl phosphate + CO2 + NADH in the cytosol. 4-(phosphonooxy)threonine:NAD oxidoreductase, encoded by BC78_RS23510.
- ATP + Pyridoxamine → ADP + H+ + Pyridoxamine 5-phosphate in the cytosol. Pyridoxamine Kinase (EC 2.7.1.35), encoded by (BC78_RS14490 or WP_000789751.1 or BC78_RS10095) or (WP_000241660.1 or BC78_RS00030).
- H2O + O2 + Pyridoxamine 5-phosphate → Hydrogen peroxide + Ammonium + Pyridoxal 5-phosphate in the cytosol. Pyridoxamine 5-Phosphate Oxidase (EC 1.4.3.5), encoded by WP_000634186.1 or BC78_RS14480.
- ATP + Pyridoxal → ADP + H+ + Pyridoxal 5-phosphate in the cytosol. Pyridoxal Kinase (EC 2.7.1.35), encoded by 868206.3.2096_11.peg or 868206.3.3073_11.peg.
- ATP + Pyridoxine → ADP + H+ + Pyridoxine 5-phosphate in the cytosol. Pyridoxine Kinase (EC 2.7.1.35), encoded by (WP_000789751.1 or BC78_RS14490 or BC78_RS10095) or (BC78_RS00030 or WP_000241660.1).

Genes: WP_000781063.1, BC78_RS00025, BC78_RS23510, 868206.3.1778.peg, 868206.3.947.peg, 868206.3.2098.peg, 868206.3.3218.peg, 868206.3.2955_3.peg, 868206.3.59_6.peg, WP_000634186.1, BC78_RS14480, BC78_RS14490, WP_000789751.1, BC78_RS10095, WP_000241660.1, BC78_RS00030, 868206.3.2096_11.peg, 868206.3.3073_11.peg

Subsystem: Vitamin B6 metabolism